Metabolic pathways - Shewanella sp. WE21 (part 8 of 8)
KEGG pathway shew01100
Organism: Shewanella sp. WE21 (Prokaryotes > Bacteria > other Gammaproteobacteria > Shewanella)
The steps and any description are KEGG's general ones. This genome's genes are matched to them by orthology.

Further reactions:
* R-S-Cysteinylglycine <=> S-Substituted L-cysteine. R-S-Cysteinylglycine + H2O <=> S-Substituted L-cysteine + Glycine (R04951, EC 3.4.11.1, 3.4.11.2, 3.4.11.23, 3.4.13.-). Catalysed by leucyl aminopeptidase: CKQ84_02740, CKQ84_03225, CKQ84_14480; aminopeptidase N: pepN, CKQ84_21085; dipeptidase D: CKQ84_02745; PepB aminopeptidase: CKQ84_12385.
* Glutathione disulfide <=> Glutathione. 2 Glutathione + NADP+ <=> Glutathione disulfide + NADPH + H+ (R00115, EC 1.8.1.7). Catalysed by glutathione reductase (NADPH): CKQ84_07165.
* Glutathione disulfide <=> Glutathione. Hydrogen peroxide + 2 Glutathione <=> Glutathione disulfide + 2 H2O (R00274, EC 1.11.1.9). Catalysed by glutathione peroxidase: CKQ84_00800, CKQ84_14920.
* Glutathione disulfide <=> Glutathione. 2 Glutathione + ROOH <=> Glutathione disulfide + H2O + ROH (R12578, EC 1.11.1.27). Catalysed by glutaredoxin/glutathione-dependent peroxiredoxin: CKQ84_06940.
* Tetrathionate <=> Thiosulfate. Tetrathionate + 2 e- <=> 2 Thiosulfate (R10150). Catalysed by tetrathionate reductase subunit A: CKQ84_04375; tetrathionate reductase subunit B: CKQ84_04365; tetrathionate reductase subunit C: CKQ84_04370.
* L-Fuculose 1-phosphate <=> Glycerone phosphate. L-Fuculose 1-phosphate <=> Glycerone phosphate + (S)-Lactaldehyde (R02262, EC 4.1.2.17). Catalysed by L-fuculose-phosphate aldolase: CKQ84_18685.
* Nitroalkane <=> Nitrite. Ethylnitronate + Oxygen + Reduced FMN <=> Acetaldehyde + Nitrite + FMN + H2O (R00025, EC 1.13.12.16). Catalysed by nitronate monooxygenase: CKQ84_05105.
* Peptide <=> L-Proline. Peptide + H2O <=> L-Proline + Peptide (R00135, EC 3.4.11.5). Catalysed by proline iminopeptidase: CKQ84_09950.
* (R)-Malate <=> Pyruvate. (R)-Malate + NAD+ <=> Pyruvate + CO2 + NADH + H+ (R00215, EC 1.1.1.83). Catalysed by tartrate dehydrogenase/decarboxylase / D-malate dehydrogenase: CKQ84_13025.
* 4-Hydroxy-2-oxoglutarate <=> Glyoxylate. 4-Hydroxy-2-oxoglutarate <=> Pyruvate + Glyoxylate (R00470, EC 4.1.3.42). Catalysed by 2-dehydro-3-deoxyphosphogluconate aldolase / (4S)-4-hydroxy-2-oxoglutarate aldolase: CKQ84_19555.
* L-Asparagine <=> L-Aspartate. L-Asparagine + H2O <=> L-Aspartate + Ammonia (R00485, EC 3.5.1.1). Catalysed by L-asparaginase: CKQ84_11250, CKQ84_20390; L-asparaginase / beta-aspartyl-peptidase: CKQ84_18265.
* L-Asparagine <=> L-Aspartate. ATP + L-Aspartate + L-Glutamine + H2O <=> AMP + Diphosphate + L-Asparagine + L-Glutamate (R00578, EC 6.3.5.4). Catalysed by asparagine synthase (glutamine-hydrolysing): asnB (CKQ84_08355), asnB (CKQ84_22710).
* ITP <=> IDP. ITP + H2O <=> IDP + Orthophosphate (R00719, EC 3.6.1.73). Catalysed by inosine/xanthosine triphosphatase: CKQ84_03430.
* ITP <=> IMP. ITP + H2O <=> IMP + Diphosphate (R00720, EC 3.6.1.66). Catalysed by XTP/dITP diphosphohydrolase: rdgB; nucleoside triphosphate diphosphatase: CKQ84_14125.
* ITP <=> IDP. ATP + IDP <=> ADP + ITP (R00722, EC 2.7.4.6). Catalysed by nucleoside-diphosphate kinase: CKQ84_20775.
* Ethanol <=> Acetaldehyde. Ethanol + NADP+ <=> Acetaldehyde + NADPH + H+ (R00746, EC 1.1.1.2). Catalysed by alcohol dehydrogenase (NADP+): CKQ84_22920.
* Ethanol <=> Acetaldehyde. Ethanol + NAD+ <=> Acetaldehyde + NADH + H+ (R00754, EC 1.1.1.1). Catalysed by S-(hydroxymethyl)glutathione dehydrogenase / alcohol dehydrogenase: CKQ84_20915; acetaldehyde dehydrogenase / alcohol dehydrogenase: CKQ84_18410; alcohol dehydrogenase: CKQ84_01090.
* D-Ribose <=> D-Ribose 5-phosphate. ATP + D-Ribose <=> ADP + D-Ribose 5-phosphate (R01051, EC 2.7.1.15). Catalysed by ribokinase: CKQ84_03885.
* ADP-ribose <=> D-Ribose 5-phosphate. ADP-ribose + H2O <=> AMP + D-Ribose 5-phosphate (R01054, EC 3.6.1.13, 3.6.1.-). Catalysed by ADP-ribose diphosphatase: CKQ84_12045; ADP compounds hydrolase: CKQ84_09085.
* Butanal <=> Butanoyl-CoA. Butanal + CoA + NAD+ <=> Butanoyl-CoA + NADH + H+ (R01172, EC 1.2.1.10). Catalysed by acetaldehyde dehydrogenase / alcohol dehydrogenase: CKQ84_18410.
* O-Acetyl-L-homoserine <=> L-Homocysteine. O-Acetyl-L-homoserine + Hydrogen sulfide <=> L-Homocysteine + Acetate (R01287, EC 2.5.1.49). Catalysed by O-acetylhomoserine (thiol)-lyase: CKQ84_02860.
* 5-Methylcytosine <=> Thymine. 5-Methylcytosine + H2O <=> Thymine + Ammonia (R01411, EC 3.5.4.1). Catalysed by cytosine/creatinine deaminase: CKQ84_14650.
* Cob(I)alamin <=> Cobamide coenzyme. ATP + Cob(I)alamin <=> Triphosphate + Cobamide coenzyme (R01492, EC 2.5.1.17). Catalysed by cob(I)alamin adenosyltransferase: cobO.
* Deoxycytidine <=> dCMP. dCMP + H2O <=> Deoxycytidine + Orthophosphate (R01664, EC 3.1.3.5, 3.1.3.89, 3.1.3.-). Catalysed by 5'-nucleotidase: CKQ84_15055; 5'-nucleotidase: CKQ84_22700; 5'/3'-nucleotidase: CKQ84_14375; 5'-deoxynucleotidase: CKQ84_19565; pyrimidine 5'-nucleotidase: CKQ84_10205; 5'-nucleotidase / UDP-sugar diphosphatase: ushA.
* Pyridoxal <=> Pyridoxamine. Pyridoxamine + H2O + Oxygen <=> Pyridoxal + Ammonia + Hydrogen peroxide (R01710, EC 1.4.3.5). Catalysed by pyridoxamine 5'-phosphate oxidase: pdxH.
* Pyridoxal <=> Pyridoxine. Pyridoxine + Oxygen <=> Pyridoxal + Hydrogen peroxide (R01711, EC 1.4.3.5). Catalysed by pyridoxamine 5'-phosphate oxidase: pdxH.
* (R)-S-Lactoylglutathione <=> (R)-Lactate. (R)-S-Lactoylglutathione + H2O <=> Glutathione + (R)-Lactate (R01736, EC 3.1.2.6). Catalysed by hydroxyacylglutathione hydrolase: CKQ84_16640, gloB (CKQ84_18560).
* O-Acetyl-L-homoserine <=> L-Homoserine. Acetyl-CoA + L-Homoserine <=> CoA + O-Acetyl-L-homoserine (R01776, EC 2.3.1.31). Catalysed by homoserine O-succinyltransferase/O-acetyltransferase: CKQ84_00290.
* D-Glucosamine <=> D-Glucosamine 6-phosphate. ATP + D-Glucosamine <=> ADP + D-Glucosamine 6-phosphate (R01961, EC 2.7.1.8). Catalysed by glucosamine kinase: CKQ84_02055.
* O-Acetyl-L-homoserine <=> L-Homocysteine. O-Acetyl-L-homoserine + Thiosulfate + Thioredoxin + H+ <=> L-Homocysteine + Sulfite + Thioredoxin disulfide + Acetate (R02026). Catalysed by cystathionine gamma-synthase: metB; O-acetylhomoserine (thiol)-lyase: CKQ84_02860.
* Mannitol <=> D-Mannitol 1-phosphate. D-Mannitol 1-phosphate + H2O <=> Mannitol + Orthophosphate (R02167, EC 3.1.3.22). Catalysed by mannitol-1-/sugar-/sorbitol-6-/2-deoxyglucose-6-phosphatase: CKQ84_05325.
* (S)-Lactaldehyde <=> Methylglyoxal. (S)-Lactaldehyde + NAD+ <=> Methylglyoxal + NADH + H+ (R10715, EC 1.1.1.6). Catalysed by glycerol dehydrogenase: CKQ84_12995.
* Arachidonate <=> Phosphatidylcholine. Phosphatidylcholine + H2O <=> 1-Acyl-sn-glycero-3-phosphocholine + Arachidonate (R01317, EC 3.1.1.4). Catalysed by phospholipase A1/A2: CKQ84_12740.
* Nicotinamide-beta-riboside <=> Nicotinamide. Nicotinamide-beta-riboside + Orthophosphate <=> Nicotinamide + alpha-D-Ribose 1-phosphate (R02294, EC 2.4.2.1). Catalysed by purine-nucleoside phosphorylase: CKQ84_14660; purine-nucleoside phosphorylase: deoD.
* Nicotinamide-beta-riboside <=> Nicotinamide D-ribonucleotide. Nicotinamide D-ribonucleotide + H2O <=> Nicotinamide-beta-riboside + Orthophosphate (R02323, EC 3.1.3.5). Catalysed by 5'-nucleotidase: CKQ84_15055; 5'-nucleotidase: CKQ84_22700; 5'/3'-nucleotidase: CKQ84_14375; 5'-nucleotidase / UDP-sugar diphosphatase: ushA.
* Nicotinamide D-ribonucleotide <=> NAD+. NAD+ + H2O <=> AMP + Nicotinamide D-ribonucleotide (R00103, EC 3.6.1.9). Catalysed by nucleoside triphosphate diphosphatase: CKQ84_14125.
* Nicotinamide D-ribonucleotide <=> NAD+. ATP + Nicotinamide D-ribonucleotide <=> Diphosphate + NAD+ (R00137, EC 2.7.7.18). Catalysed by nicotinate-nucleotide adenylyltransferase: CKQ84_13470.
* Nicotinamide D-ribonucleotide <=> Nicotinamide. Nicotinamide D-ribonucleotide + Diphosphate <=> Nicotinamide + 5-Phospho-alpha-D-ribose 1-diphosphate (R01271, EC 2.4.2.12). Catalysed by nicotinamide phosphoribosyltransferase: CKQ84_17330.
* Nicotinamide D-ribonucleotide <=> Nicotinate D-ribonucleotide. Nicotinamide D-ribonucleotide + H2O <=> Nicotinate D-ribonucleotide + Ammonia (R02322, EC 3.5.1.42). Catalysed by nicotinamide-nucleotide amidase: CKQ84_06240.
* Deoxycytidine <=> Deoxyuridine. Deoxycytidine + H2O <=> Deoxyuridine + Ammonia (R02485, EC 3.5.4.5). Catalysed by cytidine deaminase: CKQ84_23005.
* Deoxyuridine <=> dUMP. ATP + Deoxyuridine <=> ADP + dUMP (R02099, EC 2.7.1.21). Catalysed by thymidine kinase: CKQ84_16055.
* Deoxyuridine <=> dUMP. dUMP + H2O <=> Deoxyuridine + Orthophosphate (R02102, EC 3.1.3.5, 3.1.3.89, 3.1.3.-). Catalysed by 5'-nucleotidase: CKQ84_15055; 5'-nucleotidase: CKQ84_22700; 5'/3'-nucleotidase: CKQ84_14375; 5'-deoxynucleotidase: CKQ84_19565; pyrimidine 5'-nucleotidase: CKQ84_10205; 5'-nucleotidase / UDP-sugar diphosphatase: ushA.
* Deoxyuridine <=> Uracil. Deoxyuridine + Orthophosphate <=> Uracil + 2-Deoxy-D-ribose 1-phosphate (R02484, EC 2.4.2.3, 2.4.2.4, 2.4.2.1). Catalysed by uridine phosphorylase: CKQ84_10770; thymidine phosphorylase: deoA; purine-nucleoside phosphorylase: CKQ84_14660; purine-nucleoside phosphorylase: deoD.
* (R)-S-Lactoylglutathione <=> Methylglyoxal. (R)-S-Lactoylglutathione <=> Glutathione + Methylglyoxal (R02530, EC 4.4.1.5). Catalysed by lactoylglutathione lyase: gloA (CKQ84_19375).
* beta-D-Fructose 6-phosphate <=> alpha-D-Glucose 6-phosphate. alpha-D-Glucose 6-phosphate <=> beta-D-Fructose 6-phosphate (R02740, EC 5.3.1.9). Catalysed by glucose-6-phosphate isomerase: CKQ84_02220.
* 2-Deoxy-D-ribose 1-phosphate <=> 2-Deoxy-D-ribose 5-phosphate (R02749, EC 5.4.2.7). Catalysed by phosphopentomutase: CKQ84_13750.
* 2-Deoxy-D-ribose 5-phosphate <=> D-Glyceraldehyde 3-phosphate. 2-Deoxy-D-ribose 5-phosphate <=> D-Glyceraldehyde 3-phosphate + Acetaldehyde (R01066, EC 4.1.2.4). Catalysed by deoxyribose-phosphate aldolase: CKQ84_13740.
* 2-Deoxy-D-ribose 5-phosphate <=> Deoxyribose. 2-Deoxy-D-ribose 5-phosphate + ADP <=> Deoxyribose + ATP (R02750, EC 2.7.1.15). Catalysed by ribokinase: CKQ84_03885.
* 3-Oxoacyl-[acyl-carrier protein] <=> (3R)-3-Hydroxyacyl-[acyl-carrier protein]. (3R)-3-Hydroxyacyl-[acyl-carrier protein] + NADP+ <=> 3-Oxoacyl-[acyl-carrier protein] + NADPH + H+ (R02767, EC 1.1.1.100). Catalysed by 3-oxoacyl-[acyl-carrier protein] reductase: fabG, CKQ84_07060, CKQ84_10015.
* (3R)-3-Hydroxyacyl-[acyl-carrier protein] <=> trans-2,3-Dehydroacyl-[acyl-carrier protein]. (3R)-3-Hydroxyacyl-[acyl-carrier protein] <=> trans-2,3-Dehydroacyl-[acyl-carrier protein] + H2O (R10208, EC 4.2.1.59). Catalysed by 3-hydroxyacyl-[acyl-carrier protein] dehydratase / trans-2-decenoyl-[acyl-carrier protein] isomerase: CKQ84_17535; 3-hydroxyacyl-[acyl-carrier-protein] dehydratase: fabZ.
* UDP-N-acetylmuramoyl-L-alanine <=> UDP-N-acetylmuramoyl-L-alanyl-D-glutamate. ATP + UDP-N-acetylmuramoyl-L-alanine + D-Glutamate <=> ADP + Orthophosphate + UDP-N-acetylmuramoyl-L-alanyl-D-glutamate (R02783, EC 6.3.2.9). Catalysed by UDP-N-acetylmuramoylalanine--D-glutamate ligase: CKQ84_10370.
* UDP-N-acetylmuramoyl-L-alanyl-gamma-D-glutamyl-L-lysine <=> UDPMurNAc(oyl-L-Ala-D-gamma-Glu-L-Lys-D-Ala-D-Ala). ATP + UDP-N-acetylmuramoyl-L-alanyl-gamma-D-glutamyl-L-lysine + D-Alanyl-D-alanine <=> ADP + Orthophosphate + UDPMurNAc(oyl-L-Ala-D-gamma-Glu-L-Lys-D-Ala-D-Ala) (R04573, EC 6.3.2.10). Catalysed by UDP-N-acetylmuramoyl-tripeptide--D-alanyl-D-alanine ligase: CKQ84_10360.
* UDPMurNAc(oyl-L-Ala-D-gamma-Glu-L-Lys-D-Ala-D-Ala) <=> MurAc(oyl-L-Ala-D-gamma-Glu-L-Lys-D-Ala-D-Ala)-diphospho-undecaprenol. UDPMurNAc(oyl-L-Ala-D-gamma-Glu-L-Lys-D-Ala-D-Ala) + di-trans,poly-cis-Undecaprenyl phosphate <=> UMP + MurAc(oyl-L-Ala-D-gamma-Glu-L-Lys-D-Ala-D-Ala)-diphospho-undecaprenol (R05629, EC 2.7.8.13). Catalysed by phospho-N-acetylmuramoyl-pentapeptide-transferase: CKQ84_10365.
* MurAc(oyl-L-Ala-D-gamma-Glu-L-Lys-D-Ala-D-Ala)-diphospho-undecaprenol <=> Undecaprenyl-diphospho-N-acetylmuramoyl-(N-acetylglucosamine)-L-alanyl-gamma-D-glutamyl-L-lysyl-D-alanyl-D-alanine. MurAc(oyl-L-Ala-D-gamma-Glu-L-Lys-D-Ala-D-Ala)-diphospho-undecaprenol + UDP-N-acetyl-alpha-D-glucosamine <=> Undecaprenyl-diphospho-N-acetylmuramoyl-(N-acetylglucosamine)-L-alanyl-gamma-D-glutamyl-L-lysyl-D-alanyl-D-alanine + UDP (R05662, EC 2.4.1.227). Catalysed by UDP-N-acetylglucosamine--N-acetylmuramyl-(pentapeptide) pyrophosphoryl-undecaprenol N-acetylglucosamine transferase: murG.
* XTP <=> Xanthosine 5'-phosphate. XTP + H2O <=> Xanthosine 5'-phosphate + Diphosphate (R02720, EC 3.6.1.66). Catalysed by XTP/dITP diphosphohydrolase: rdgB.
* Pantetheine <=> Pantetheine 4'-phosphate. ATP + Pantetheine <=> ADP + Pantetheine 4'-phosphate (R02971, EC 2.7.1.33). Catalysed by type I pantothenate kinase: CKQ84_09185.
* Leukotriene B4 <=> Leukotriene A4. Leukotriene A4 + H2O <=> Leukotriene B4 (R03057, EC 3.3.2.6). Catalysed by leukotriene-A4 hydrolase: CKQ84_00805, CKQ84_17390.
* UDP-N-acetylmuramoyl-L-alanine <=> UDP-N-acetylmuramate. ATP + UDP-N-acetylmuramate + L-Alanine <=> ADP + Orthophosphate + UDP-N-acetylmuramoyl-L-alanine (R03193, EC 6.3.2.8). Catalysed by UDP-N-acetylmuramate--alanine ligase: CKQ84_10385.
* O-Acetyl-L-homoserine <=> L-Cystathionine. O-Acetyl-L-homoserine + L-Cysteine <=> L-Cystathionine + Acetate (R03217, EC 2.5.1.48). Catalysed by cystathionine gamma-synthase: metB.
* 2-Carboxy-2,5-dihydro-5-oxofuran-2-acetate <=> 2-Oxo-2,3-dihydrofuran-5-acetate. 2-Carboxy-2,5-dihydro-5-oxofuran-2-acetate <=> 2-Oxo-2,3-dihydrofuran-5-acetate + CO2 (R03470, EC 4.1.1.44). Catalysed by 4-carboxymuconolactone decarboxylase: CKQ84_08640, CKQ84_11430.
* 2',3'-Cyclic AMP <=> 3'-AMP. 2',3'-Cyclic AMP + H2O <=> 3'-AMP (R03537, EC 3.1.4.16). Catalysed by 2',3'-cyclic-nucleotide 2'-phosphodiesterase / 3'-nucleotidase: cpdB (CKQ84_17130).
* 3'-AMP <=> Adenosine. 3'-AMP + H2O <=> Adenosine + Orthophosphate (R01562, EC 3.1.3.6). Catalysed by 2',3'-cyclic-nucleotide 2'-phosphodiesterase / 3'-nucleotidase: cpdB; 5'/3'-nucleotidase: CKQ84_14375.
* 2',3'-Cyclic UMP <=> 3'-UMP. 2',3'-Cyclic UMP + H2O <=> 3'-UMP (R03538, EC 3.1.4.16). Catalysed by 2',3'-cyclic-nucleotide 2'-phosphodiesterase / 3'-nucleotidase: cpdB.
* 3'-UMP <=> Uridine. 3'-UMP + H2O <=> Uridine + Orthophosphate (R01877, EC 3.1.3.6). Catalysed by 2',3'-cyclic-nucleotide 2'-phosphodiesterase / 3'-nucleotidase: cpdB; 5'/3'-nucleotidase: CKQ84_14375.
* Carbamate <=> Carbamoyl phosphate. ATP + Carbamate <=> ADP + Carbamoyl phosphate (R01395, EC 6.3.5.5). Catalysed by carbamoyl-phosphate synthase large subunit: carB; carbamoyl-phosphate synthase small subunit: CKQ84_13265.
* L-Selenocysteine <=> L-Alanine + Hydrogen selenide. L-Selenocysteine + Reduced acceptor <=> Hydrogen selenide + L-Alanine + Acceptor (R03599, EC 4.4.1.16). Catalysed by cysteine desulfurase / selenocysteine lyase: CKQ84_03535.
* Hydrogen selenide <=> Selenophosphoric acid. ATP + Hydrogen selenide + H2O <=> AMP + Selenophosphoric acid + Orthophosphate (R03595, EC 2.7.9.3). Catalysed by selenide, water dikinase: CKQ84_09120.
* Selenophosphoric acid <=> L-Selenocysteinyl-tRNA(Sec). L-Seryl-tRNA(Sec) + Selenophosphoric acid <=> L-Selenocysteinyl-tRNA(Sec) + Orthophosphate (R08219, EC 2.9.1.1). Catalysed by L-seryl-tRNA(Ser) seleniumtransferase: CKQ84_08725.
* Linoleate <=> Phosphatidylcholine. Phosphatidylcholine + H2O <=> 1-Acyl-sn-glycero-3-phosphocholine + Linoleate (R07064, EC 3.1.1.4). Catalysed by phospholipase A1/A2: CKQ84_12740.
* Glutaminyl-tRNA <=> L-Glutamine. ATP + L-Glutamine + tRNA(Gln) <=> AMP + Diphosphate + Glutaminyl-tRNA (R03652, EC 6.1.1.18). Catalysed by glutaminyl-tRNA synthetase: CKQ84_23485.
* Phylloquinone <=> Phylloquinol. Phylloquinone + NADH + H+ <=> Phylloquinol + NAD+ (R03816, EC 1.6.5.2). Catalysed by NAD(P)H dehydrogenase (quinone): CKQ84_08625.
* 2',3'-Cyclic CMP <=> 3'-CMP. 2',3'-Cyclic CMP + H2O <=> 3'-CMP (R03929, EC 3.1.4.16). Catalysed by 2',3'-cyclic-nucleotide 2'-phosphodiesterase / 3'-nucleotidase: cpdB.
* 3'-CMP <=> Cytidine. 3'-CMP + H2O <=> Cytidine + Orthophosphate (R02370, EC 3.1.3.6). Catalysed by 2',3'-cyclic-nucleotide 2'-phosphodiesterase / 3'-nucleotidase: cpdB; 5'/3'-nucleotidase: CKQ84_14375.
* 3-Hydroxyisovaleryl-CoA <=> 3-Methylcrotonyl-CoA. 3-Hydroxyisovaleryl-CoA <=> 3-Methylcrotonyl-CoA + H2O (R04137, EC 4.2.1.17). Catalysed by 3-hydroxyacyl-CoA dehydrogenase / enoyl-CoA hydratase / 3-hydroxybutyryl-CoA epimerase: fadJ; 3-hydroxyacyl-CoA dehydrogenase / enoyl-CoA hydratase / 3-hydroxybutyryl-CoA epimerase / enoyl-CoA isomerase: fadB.
* Globoside <=> alpha-D-Galactosyl-(1->4)-beta-D-galactosyl-(1->4)-beta-D-glucosyl-(1<->1)-ceramide. alpha-D-Galactosyl-(1->4)-beta-D-galactosyl-(1->4)-beta-D-glucosyl-(1<->1)-ceramide + N-Acetyl-D-galactosamine <=> Globoside + H2O (R04184, EC 3.2.1.52). Catalysed by hexosaminidase: CKQ84_02060.
* (2S,3S)-3-Hydroxy-2-methylbutanoyl-CoA <=> 2-Methylacetoacetyl-CoA. (2S,3S)-3-Hydroxy-2-methylbutanoyl-CoA + NAD+ <=> 2-Methylacetoacetyl-CoA + NADH + H+ (R04203, EC 1.1.1.35). Catalysed by 3-hydroxyacyl-CoA dehydrogenase / enoyl-CoA hydratase / 3-hydroxybutyryl-CoA epimerase: fadJ; 3-hydroxyacyl-CoA dehydrogenase / enoyl-CoA hydratase / 3-hydroxybutyryl-CoA epimerase / enoyl-CoA isomerase: fadB.
* (2S,3S)-3-Hydroxy-2-methylbutanoyl-CoA <=> 2-Methylbut-2-enoyl-CoA. (2S,3S)-3-Hydroxy-2-methylbutanoyl-CoA <=> 2-Methylbut-2-enoyl-CoA + H2O (R04204, EC 4.2.1.17). Catalysed by 3-hydroxyacyl-CoA dehydrogenase / enoyl-CoA hydratase / 3-hydroxybutyryl-CoA epimerase: fadJ; 3-hydroxyacyl-CoA dehydrogenase / enoyl-CoA hydratase / 3-hydroxybutyryl-CoA epimerase / enoyl-CoA isomerase: fadB.
* N-Acetyl-D-galactosaminyl-(N-acetylneuraminyl)-D-galactosyl-D-glucosylceramide <=> GM3. N-Acetyl-D-galactosaminyl-(N-acetylneuraminyl)-D-galactosyl-D-glucosylceramide + H2O <=> GM3 + N-Acetyl-D-galactosamine (R04586, EC 3.2.1.52). Catalysed by hexosaminidase: CKQ84_02060.
* L-Selenocysteine <=> L-Selenocystathionine. O-Phosphorylhomoserine + L-Selenocysteine <=> L-Selenocystathionine + Orthophosphate (R04944, EC 2.5.1.48). Catalysed by cystathionine gamma-synthase: metB.
* L-Selenocystathionine <=> Selenohomocysteine. L-Selenocystathionine + H2O <=> Selenohomocysteine + Ammonia + Pyruvate (R04941, EC 4.4.1.13). Catalysed by cysteine-S-conjugate beta-lyase: CKQ84_21900.
* Selenohomocysteine <=> L-Selenomethionine. Selenohomocysteine + 5-Methyltetrahydropteroyltri-L-glutamate <=> L-Selenomethionine + Tetrahydropteroyltri-L-glutamate (R09365, EC 2.1.1.13, 2.1.1.14). Catalysed by 5-methyltetrahydrofolate--homocysteine methyltransferase: CKQ84_12935; 5-methyltetrahydropteroyltriglutamate--homocysteine methyltransferase: CKQ84_03855, CKQ84_14110.
* L-Selenomethionine <=> Methaneselenol. L-Selenomethionine + H2O <=> Methaneselenol + Ammonia + 2-Oxobutanoate (R04770, EC 4.4.1.11). Catalysed by methionine-gamma-lyase: CKQ84_18275, megL.
* L-Selenomethionine <=> Selenomethionyl-tRNA(Met). ATP + L-Selenomethionine + tRNA(Met) <=> AMP + Diphosphate + Selenomethionyl-tRNA(Met) (R04773, EC 6.1.1.10). Catalysed by methionyl-tRNA synthetase: metG (CKQ84_21180).
* L-Selenocysteine <=> L-Selenocystathionine. O-Succinyl-L-homoserine + L-Selenocysteine <=> L-Selenocystathionine + Succinate (R04946, EC 2.5.1.48). Catalysed by cystathionine gamma-synthase: metB.
* GA2 <=> Lactosylceramide. GA2 + H2O <=> Lactosylceramide + N-Acetyl-D-galactosamine (R03492, EC 3.2.1.52). Catalysed by hexosaminidase: CKQ84_02060.
* 2',3'-Cyclic GMP <=> Guanosine 3'-phosphate. 2',3'-Cyclic GMP + H2O <=> Guanosine 3'-phosphate (R05135, EC 3.1.4.16). Catalysed by 2',3'-cyclic-nucleotide 2'-phosphodiesterase / 3'-nucleotidase: cpdB.
* Guanosine 3'-phosphate <=> Guanosine. Guanosine 3'-phosphate + H2O <=> Guanosine + Orthophosphate (R02148, EC 3.1.3.6). Catalysed by 2',3'-cyclic-nucleotide 2'-phosphodiesterase / 3'-nucleotidase: cpdB; 5'/3'-nucleotidase: CKQ84_14375.
* trans-3-Chloroallyl aldehyde <=> trans-3-Chloro-2-propene-1-ol. trans-3-Chloro-2-propene-1-ol + NAD+ <=> trans-3-Chloroallyl aldehyde + NADH + H+ (R05233, EC 1.1.1.1). Catalysed by S-(hydroxymethyl)glutathione dehydrogenase / alcohol dehydrogenase: CKQ84_20915; acetaldehyde dehydrogenase / alcohol dehydrogenase: CKQ84_18410; alcohol dehydrogenase: CKQ84_01090.
* cis-3-Chloroallyl aldehyde <=> cis-3-Chloro-2-propene-1-ol. cis-3-Chloro-2-propene-1-ol + NAD+ <=> cis-3-Chloroallyl aldehyde + NADH + H+ (R05234, EC 1.1.1.1). Catalysed by S-(hydroxymethyl)glutathione dehydrogenase / alcohol dehydrogenase: CKQ84_20915; acetaldehyde dehydrogenase / alcohol dehydrogenase: CKQ84_18410; alcohol dehydrogenase: CKQ84_01090.
* cis-2-Chloro-4-carboxymethylenebut-2-en-1,4-olide <=> 2-Chloromaleylacetate. cis-2-Chloro-4-carboxymethylenebut-2-en-1,4-olide + H2O <=> 2-Chloromaleylacetate (R05511, EC 3.1.1.45). Catalysed by carboxymethylenebutenolidase: CKQ84_03190.
* Reduced riboflavin <=> Riboflavin. Reduced riboflavin + NADP+ <=> Riboflavin + NADPH + H+ (R05707, EC 1.5.1.41). Catalysed by NAD(P)H-flavin reductase: CKQ84_04980.
* L-Allothreonine <=> Glycine. L-Allothreonine <=> Glycine + Acetaldehyde (R06171, EC 4.1.2.48). Catalysed by threonine aldolase: CKQ84_14975.
* (R,R)-Tartaric acid <=> 2-Hydroxy-3-oxosuccinate. (R,R)-Tartaric acid + NAD+ <=> 2-Hydroxy-3-oxosuccinate + NADH + H+ (R06180, EC 1.1.1.93). Catalysed by tartrate dehydrogenase/decarboxylase / D-malate dehydrogenase: CKQ84_13025.
* 1-(1-Alkenyl)-sn-glycero-3-phosphoethanolamine <=> O-1-Alk-1-enyl-2-acyl-sn-glycero-3-phosphoethanolamine. O-1-Alk-1-enyl-2-acyl-sn-glycero-3-phosphoethanolamine + H2O <=> 1-(1-Alkenyl)-sn-glycero-3-phosphoethanolamine + Carboxylate (R07379, EC 3.1.1.4). Catalysed by phospholipase A1/A2: CKQ84_12740.
* 4-Fluoromuconolactone <=> 2-Maleylacetate. 4-Fluoromuconolactone + H2O <=> 2-Maleylacetate + Hydrofluoric acid (R08121, EC 3.1.1.45). Catalysed by carboxymethylenebutenolidase: CKQ84_03190.
* Reduced riboflavin <=> Riboflavin. Reduced riboflavin + NAD+ <=> Riboflavin + NADH + H+ (R09750, EC 1.5.1.41). Catalysed by NAD(P)H-flavin reductase: CKQ84_04980.
* Propane-1,2-diol <=> Hydroxyacetone. Propane-1,2-diol + NAD+ <=> Hydroxyacetone + NADH + H+ (R10717, EC 1.1.1.6). Catalysed by glycerol dehydrogenase: CKQ84_12995.
* (S)-2-Aminobutanoate <=> 2-Oxobutanoate. (S)-2-Aminobutanoate + 2-Oxoglutarate <=> 2-Oxobutanoate + L-Glutamate (R10991, EC 2.6.1.42). Catalysed by branched-chain amino acid aminotransferase: CKQ84_09800.
* (S)-2-Aminobutanoate <=> gamma-L-Glutamyl-L-2-aminobutyrate. ATP + L-Glutamate + (S)-2-Aminobutanoate <=> ADP + Orthophosphate + gamma-L-Glutamyl-L-2-aminobutyrate (R10993, EC 6.3.2.2). Catalysed by glutamate---cysteine ligase: CKQ84_02280.
* gamma-L-Glutamyl-L-2-aminobutyrate <=> Ophthalmate. ATP + gamma-L-Glutamyl-L-2-aminobutyrate + Glycine <=> ADP + Orthophosphate + Ophthalmate (R10994, EC 6.3.2.3). Catalysed by glutathione synthase: CKQ84_12195.
* H. pylori KDO2-lipid IVA <=> Stearoyl-KDO2-lipid IVA. Octadecanoyl-[acyl-carrier protein] + H. pylori KDO2-lipid IVA <=> Stearoyl-KDO2-lipid IVA + Acyl-carrier protein (R12193, EC 2.3.1.-). Catalysed by Kdo2-lipid IVA lauroyltransferase/acyltransferase: CKQ84_12660.
* Acyl-[acyl-carrier protein] <=> Acyl phosphate. Acyl-[acyl-carrier protein] + Orthophosphate <=> Acyl phosphate + Acyl-carrier protein (R12240, EC 2.3.1.274). Catalysed by phosphate acyltransferase: CKQ84_22775.
* N1-Hydroxy-N1-succinylputrescine <=> Pre-putrebactin. ATP + 2 N1-Hydroxy-N1-succinylputrescine <=> AMP + Diphosphate + Pre-putrebactin (R13315, EC 6.3.2.63). Catalysed by putrebactin synthase: CKQ84_16720.
* Acyl-[acyl-carrier protein] + Malonyl-[acyl-carrier protein] <=> 3-Oxoacyl-[acyl-carrier protein] + CO2 + Acyl-carrier protein (R02768, EC 2.3.1.179, 2.3.1.41). Catalysed by 3-oxoacyl-[acyl-carrier-protein] synthase I: CKQ84_10025, CKQ84_16575; 3-oxoacyl-[acyl-carrier-protein] synthase II: CKQ84_10010, fabF.

Other genes on the map:
* ccoN (CKQ84_19755): cytochrome-c oxidase, cbb3-type subunit I [K00404; EC 7.1.1.9]
* ccoO (CKQ84_19750): cytochrome-c oxidase, cbb3-type subunit II [K00405]
* ccoP (CKQ84_19740): cytochrome-c oxidase, cbb3-type subunit III [K00406]
* CKQ84_19745: CcoQ/FixQ family Cbb3-type cytochrome c oxidase assembly chaperone [K00407]
* petA (CKQ84_04510): ubiquinol-cytochrome c reductase iron-sulfur subunit [K00411; EC 7.1.1.8]
* CKQ84_04505: cytochrome b [K00412]
* CKQ84_04500: cytochrome c1 [K00413]
* CKQ84_15145: cytochrome bd-I oxidase subunit CydX [K00424; EC 7.1.1.7]
* CKQ84_18660: cytochrome bd-I oxidase subunit CydX [K00424; EC 7.1.1.7]
* CKQ84_09125: acyl-CoA desaturase [K00507; EC 1.14.19.1]
* CKQ84_07665: F0F1 ATP synthase subunit A [K02108]
* CKQ84_07655: ATP synthase subunit B [K02109]
* CKQ84_07660: ATP synthase subunit C [K02110]
* atpA (CKQ84_07645): F0F1 ATP synthase subunit alpha [K02111; EC 7.1.2.2, 7.2.2.1]
* atpD (CKQ84_07635): F0F1 ATP synthase subunit beta [K02112; EC 7.1.2.2, 7.2.2.1]
* CKQ84_07650: ATP synthase subunit delta [K02113]
* atpC (CKQ84_07630): F0F1 ATP synthase subunit epsilon [K02114]
* CKQ84_07640: ATP synthase subunit gamma [K02115]
* CKQ84_06790: cytochrome c oxidase assembly protein [K02258]
* ctaD (CKQ84_06785): cytochrome c oxidase subunit I [K02274; EC 7.1.1.9]
* coxB (CKQ84_06780): cytochrome c oxidase subunit II [K02275; EC 7.1.1.9]
* CKQ84_06795: cytochrome c oxidase subunit 3 [K02276; EC 7.1.1.9]
* cyoC (CKQ84_07025): cytochrome o ubiquinol oxidase subunit III [K02299]
* cyoD (CKQ84_07030): cytochrome o ubiquinol oxidase subunit IV [K02300]
* CKQ84_10350: peptidoglycan glycosyltransferase FtsI [K03587; EC 3.4.16.4]
* CKQ84_12725: monofunctional biosynthetic peptidoglycan transglycosylase [K03814; EC 2.4.99.28]
* CKQ84_02100: pyridine nucleotide-disulfide oxidoreductase [K03885; EC 1.6.5.9]
* mrcB (CKQ84_04405): penicillin-binding protein 1B [K05365; EC 2.4.99.28, 3.4.16.4]
* CKQ84_06200: penicillin-sensitive transpeptidase [K05366; EC 2.4.99.28, 3.4.16.4]
* mrdA (CKQ84_13455): penicillin-binding protein 2 [K05515; EC 3.4.16.4]
* CKQ84_13435: D-alanyl-D-alanine carboxypeptidase [K07258; EC 3.4.16.4]
* dacB (CKQ84_20265): D-alanyl-D-alanine carboxypeptidase/D-alanyl-D-alanine-endopeptidase [K07259; EC 3.4.16.4, 3.4.21.-]
* CKQ84_13840: hypothetical protein [K24843]
* CKQ84_16725: acetyltransferase [K28697; EC 2.3.1.-]

Modules complete in this genome:
* Valine/isoleucine biosynthesis, pyruvate => valine / 2-oxobutanoate => isoleucine (M00019)
* Serine biosynthesis, glycerate-3P => serine (M00020)
* Cysteine biosynthesis, serine => cysteine (M00021)
* Shikimate pathway, phosphoenolpyruvate + erythrose-4P => chorismate (M00022)
* Tryptophan biosynthesis, chorismate => tryptophan (M00023)
* Phenylalanine biosynthesis, chorismate => phenylpyruvate => phenylalanine (M00024)
* Tyrosine biosynthesis, chorismate => HPP => tyrosine (M00025)
* Riboflavin biosynthesis, plants and bacteria, GTP => riboflavin/FMN/FAD (M00125)
* Tetrahydrofolate biosynthesis, GTP => THF (M00126)
* Histidine biosynthesis, PRPP => histidine (M00026)
* Thiamine biosynthesis, prokaryotes, AIR (+ DXP/tyrosine) => TMP/TPP (M00127)
* De novo purine biosynthesis, PRPP + glutamine => IMP (M00048)
* Adenine ribonucleotide biosynthesis, IMP => ADP,ATP (M00049)
* Guanine ribonucleotide biosynthesis, IMP => GDP,GTP (M00050)
* Pyrimidine ribonucleotide biosynthesis, UMP => UDP/UTP,CDP/CTP (M00052)
* Cytochrome c oxidase, cbb3-type (M00156)
* Deoxyribonucleotide biosynthesis, ADP/GDP/CDP/UDP => dATP/dGTP/dCTP/dUTP (M00053)
* Leucine degradation, leucine => acetoacetate + acetyl-CoA (M00036)
* beta-Oxidation, acyl-CoA synthesis (M00086)
* KDO2-lipid A biosynthesis, Raetz pathway, LpxL-LpxM type (M00060)
* CMP-KDO biosynthesis, ribulose-5P => CMP-KDO (M00063)
* C1-unit interconversion, prokaryotes (M00140)
* Cytochrome bd ubiquinol oxidase (M00153)
* Tyrosine degradation, tyrosine => homogentisate (M00044)
* Histidine degradation, histidine => N-formiminoglutamate => glutamate (M00045)
* Succinate dehydrogenase, prokaryotes (M00149)
* Citrate cycle, first carbon oxidation, oxaloacetate => 2-oxoglutarate (M00010)
* Citrate cycle, second carbon oxidation, 2-oxoglutarate => oxaloacetate (M00011)
* Glyoxylate cycle (M00012)
* Glycolysis, core module involving three-carbon compounds (M00002)
* Gluconeogenesis, oxaloacetate => fructose-6P (M00003)
* Pentose phosphate pathway (Pentose phosphate cycle) (M00004)
* PRPP biosynthesis, ribose-5P => PRPP (M00005)
* Pentose phosphate pathway, oxidative phase, glucose-6P => ribulose-5P (M00006)
* NAD biosynthesis, aspartate => quinolinate => NAD (M00115)
* Menaquinone biosynthesis, chorismate (+ polyprenyl-PP) => menaquinol (M00116)
* Ubiquinone biosynthesis, prokaryotes, chorismate (+ polyprenyl-PP) => ubiquinol (M00117)
* Glutathione biosynthesis, glutamate => glutathione (M00118)
* Pentose phosphate pathway, non-oxidative phase, fructose-6P => ribose-5P (M00007)
* Entner-Doudoroff pathway, glucose-6P => glyceraldehyde-3P + pyruvate (M00008)
* Citrate cycle (TCA cycle, Krebs cycle) (M00009)
* Proline biosynthesis, glutamate => proline (M00015)
* Lysine biosynthesis, succinyl-DAP pathway, aspartate => lysine (M00016)
* Methionine biosynthesis, aspartate => homoserine => methionine (M00017)
* Threonine biosynthesis, aspartate => homoserine => threonine (M00018)
* Coenzyme A biosynthesis, pantothenate => CoA (M00120)
* Heme biosynthesis, plants and bacteria, glutamate => heme (M00121)
* Biotin biosynthesis, pimeloyl-ACP/CoA => biotin (M00123)
* Pyridoxal phosphate biosynthesis, erythrose-4P => pyridoxal-P (M00124)
* Assimilatory sulfate reduction, sulfate => H2S (M00176)
* Cytochrome bc1 complex respiratory unit (M00151)
* Cytochrome c oxidase, prokaryotes (M00155)
* UDP-Glc biosynthesis, Glc => UDP-Glc (M00549)
* Betaine biosynthesis, choline => betaine (M00555)
* Glycine cleavage system (M00621)
* Cytochrome o ubiquinol oxidase (M00417)
* Isoleucine biosynthesis, threonine => 2-oxobutanoate => isoleucine (M00570)
* F-type ATPase, prokaryotes and chloroplasts (M00157)
* Phosphate acetyltransferase-acetate kinase pathway, acetyl-CoA => acetate (M00579)
* Leucine biosynthesis, 2-oxoisovalerate => 2-oxoisocaproate (M00432)
* Fatty acid biosynthesis, elongation (M00083)
* CAM (Crassulacean acid metabolism), dark (M00168)
* Pyruvate oxidation, pyruvate => acetyl-CoA (M00307)
* beta-Oxidation (M00087)
* Phosphatidylethanolamine (PE) biosynthesis, PA => PS => PE (M00093)
* Arginine biosynthesis, ornithine => arginine (M00844)
* dTDP-L-Rha biosynthesis, Glc-1P => dTDP-L-Rha (M00793)
* Glycogen biosynthesis, glucose-1P => glycogen/starch (M00854)
* Lipoic acid biosynthesis, plants and bacteria, octanoyl-ACP => dihydrolipoyl-E2/H (M00881)
* Molybdenum cofactor biosynthesis, GTP => molybdenum cofactor (M00880)
* Pyrimidine deoxyribonucleotide biosynthesis, UDP => dTTP (M00938)
* Proline degradation, proline => glutamate (M00970)
* UDP-GlcNAc biosynthesis, prokaryotes, Fru-6P => UDP-GlcNAc (M00909)
* Ubiquinone biosynthesis, O2-independent, prokaryotes, chorismate (+ polyprenyl-PP) => ubiquinol (M00989)
* UDP-MurNAc biosynthesis, Fru-6P => UDP-MurNAc (M00995)
* Putrebactin biosynthesis, putrescine => putrebactin (M01055)
* UDP-GlcA/GalA biosynthesis, UDP-Glc => UDP-GlcA => UDP-GalA (M00999)
* UDP-MurNAc biosynthesis, anhMurNAc => UDP-MurNAc (M00996)
* Methylcitrate cycle (M00982)
